One subsystem of Path2Models BMID000000141243, a genome-scale metabolic model of Pseudomonas aeruginosa (strain LESB58): 8 reactions and 14 genes.
The model assigns no subsystems; reactions are grouped by the KEGG pathway of their KEGG reaction, so a group may be only a fragment of its pathway. Arrows are two-way because the pipeline did not curate directions.

- 2 H(+) + urea + H2O <-> CO(2) + 2 NH4(+) in the intracellular. Urea amidohydrolase (EC 3.5.1.5), encoded by PLES_52511 or PLES_52531 or PLES_52541 or MetaCyc_GHJW_5338_MONOMER or MetaCyc_GHJW_5340_MONOMER or MetaCyc_GHJW_5341_MONOMER.
- 3 H(+) + urea-1-carboxylate + H2O <-> 2 CO(2) + 2 NH4(+) in the intracellular. urea-1-carboxylate amidohydrolase (EC 3.5.1.54), encoded by MetaCyc_GHJW_3260_MONOMER or MetaCyc_GHJW_3261_MONOMER or MetaCyc_GHJW_4956_MONOMER or MetaCyc_GHJW_4957_MONOMER.
- H(+) + H2O + 4-amino-6-(ethylamino)-1,3,5-triazin-2-ol <-> NH4(+) + N-ethylammelide in the intracellular. Deisopropylhydroxyatrazine aminohydrolase (EC 3.5.99.-), no gene assigned.
- H2O + 4-amino-6-chloro-1,3,5-triazin-2-ol <-> 2 H(+) + ammelide + Cl(-) in the intracellular. 4-(ethylamino)-2-hydroxy-6-(isopropylamino)-1,3,5-triazine ethylaminohydrolase (EC 3.5.99.3), encoded by PLES_01431.
- H2O + atrazine <-> H(+) + 4-ethylamino-6-isopropylamino-1,3,5-triazin-2-ol + Cl(-) in the intracellular. Atrazine chlorohydrolase (EC 3.8.1.8), encoded by MetaCyc_GHJW_143_MONOMER.
- H2O + deisopropylatrazine <-> H(+) + Cl(-) + 4-amino-6-(ethylamino)-1,3,5-triazin-2-ol in the intracellular. R05572 (EC 3.8.1.-), encoded by MetaCyc_GHJW_1921_MONOMER.
- H(+) + 4-ethylamino-6-isopropylamino-1,3,5-triazin-2-ol + H2O <-> N-isopropylammelide + ethylamine in the intracellular. 4-(Ethylamino)-2-hydroxy-6-(isopropylamino)-1,3,5-triazine ethylaminohydrolase (EC 3.5.99.3), encoded by PLES_01431 or MetaCyc_GHJW_143_MONOMER.
- H(+) + N-isopropylammelide + H2O <-> cyanuric acid + isopropylaminium in the intracellular. N-Isopropylammelide isopropylaminohydrolase (EC 3.5.99.4), encoded by MetaCyc_GHJW_436_MONOMER.

Genes: PLES_52511, PLES_52531, PLES_52541, MetaCyc_GHJW_5338_MONOMER, MetaCyc_GHJW_5340_MONOMER, MetaCyc_GHJW_5341_MONOMER, PLES_01431, MetaCyc_GHJW_143_MONOMER, MetaCyc_GHJW_436_MONOMER, MetaCyc_GHJW_1921_MONOMER, MetaCyc_GHJW_3260_MONOMER, MetaCyc_GHJW_3261_MONOMER, MetaCyc_GHJW_4956_MONOMER, MetaCyc_GHJW_4957_MONOMER

Subsystem: Atrazine degradation